2014_09_10_model (marichards/methanococcus): Vitamin B6 metabolism
Organism: an organism or community that the file does not name
3 reactions and 3 genes.
The model file names no subsystems; reactions are grouped by the subsystem or pathway that their identifiers have in BiGG, VMH, KEGG or MetaCyc, so a group may be only a fragment of its pathway.

reaction | equation | compartment | EC | gene rule | PMID
rxn03446_c0: O-Phospho-4-hydroxy-L-threonine phospho-lyase (adding water) | H2O + 4-Phosphonooxy-threonine → H + Phosphate + 4-Hydroxy-L-threonine | cytosol | 4.2.3.1 | mmp0135 | -
rxn05144_c0: rxn05144 | L-Glutamine + Glyceraldehyde3-phosphate + D-Ribulose5-phosphate → 2 H + 3 H2O + Phosphate + L-Glutamate + Pyridoxal_phosphate | cytosol | - | mmp0103 or mmp1656 | -
rxn05116_c0: rxn05116 | H + 2-Amino-3-oxo-4-phosphonooxybutyrate → CO2 + 3-Amino-2-oxopropyl_phosphate | cytosol | - | - | -